One subsystem of B_wexlerae (DriesClose/Validation-PaRMMoSaHN), a genome-scale metabolic model of an organism or community that the file does not name: 10 reactions and 1 gene.

reaction | equation | compartment | EC | gene rule | PMID
Testosterone:NADP+ 17-oxidoreductase | NADP + Testosterone <-> H+ + NADPH + Androstenedione | cytosol | 1.1.1.64 | KMAKEL_16290 | -
Androsterone:NAD+ oxidoreductase | NAD + Androsterone <-> H+ + NADH + Androstanedione | cytosol | 1.1.1.213 | KMAKEL_16290 | -
Androsterone:NADP+ oxidoreductase | NADP + Androsterone <-> H+ + NADPH + Androstanedione | cytosol | 1.1.1.213 | KMAKEL_16290 | -
3alpha,7alpha-Dihydroxy-5beta-cholestane:NAD+ oxidoreductase (B-specific) | NAD + 5beta-Cholestane-3alpha,7alpha-diol <-> H+ + NADH + 7alpha-Hydroxy-5beta-cholestan-3-one | cytosol | 1.1.1.213 | KMAKEL_16290 | -
3alpha,7alpha-Dihydroxy-5beta-cholestane:NADP+ oxidoreductase (B-specific) | NADP + 5beta-Cholestane-3alpha,7alpha-diol <-> H+ + NADPH + 7alpha-Hydroxy-5beta-cholestan-3-one | cytosol | 1.1.1.213 | KMAKEL_16290 | -
3alpha,7alpha,12alpha-Trihydroxy-5beta-cholestane:NAD+ oxidoreductase (B-specific) | NAD + 3alpha,7alpha,12alpha-Trihydroxycoprostane <-> H+ + NADH + 7alpha,12alpha-Dihydroxy-5beta-cholestan-3-one | cytosol | 1.1.1.213 | KMAKEL_16290 | -
3alpha,7alpha,12alpha-Trihydroxy-5beta-cholestane:NADP+ oxidoreductase (B-specific) | NADP + 3alpha,7alpha,12alpha-Trihydroxycoprostane <-> H+ + NADPH + 7alpha,12alpha-Dihydroxy-5beta-cholestan-3-one | cytosol | 1.1.1.213 | KMAKEL_16290 | -
3alpha-hydroxy-5alpha-pregnan-20-one:NADP+ 3-oxidoreductase(A-specific) | H+ + NADPH + 5alpha-Pregnane-3,20-dione <-> NADP + 3-alpha-OH DHP | cytosol | 1.1.1.213 | KMAKEL_16290 | -
3alpha,21-dihydroxy-5alpha-pregnan-20-one:NADP+ 3-oxidoreductase(A-specific) | H+ + NADPH + Allopregnane-21-ol-3,20-dione <-> NADP + 5-alpha-THDOC | cytosol | 1.1.1.213 | KMAKEL_16290 | -
5alpha-pregnane-3alpha,20alpha-diol:NADP+ oxidoreductase(A-specific) | H+ + NADPH + Allopregnan-20alpha-ol-3-one <-> NADP + Allopregnane-3alpha,20alpha-diol | cytosol | 1.1.1.213 | KMAKEL_16290 | -

Subsystem: backdoor pathway of androgen biosynthesis